iCHO3K_cho_generic (LewisLabUCSD/iCHO3K): THIAMINE METABOLISM
Organism: an organism or community that the file does not name
7 reactions and 5 genes.

1. thiamin pyrophosphatase, mitochondrial (TDPm), EC 3.6.1, 3.6.1.-, 3.6.1.15
   h2o + thiamine diphosphate → H+ + phosphate + thiamin monophosphate  (mitochondrion)

2. Pyruvate:Thiamin Diphosphate Acetaldehydetransferase (Decarboxylating) (HMR_8746)
   H+ + pyruvate + thiamine diphosphate → co2 + 2-(alpha-hydroxyethyl)thiamine-diphosphate  (cytosol)
   Genes: 100774853 or 100772790 or 100774878

3. thiamin pyrophosphatase (TDP), EC 3.6.1, 3.6.1.-, 3.6.1.15
   h2o + thiamine diphosphate → H+ + phosphate + thiamin monophosphate  (cytosol)

4. thiamin phosphatase (THMP), EC 3.1.3.2
   h2o + thiamin monophosphate → phosphate + thiamin  (cytosol)

5. Thiamin pyrophosphokinase (EC 2.7.6.2) (TMDPK)
   atp c10h12n5o13p3 + thiamin → amp c10h12n5o7p + H+ + thiamine diphosphate  (cytosol)
   Genes: 100768444

6. thiamine-diphosphate kinase (TMDPPK), EC 2.7.4.15, 2.7.6.2
   atp c10h12n5o13p3 + thiamine diphosphate → adp c10h12n5o10p2 + thiamin triphosphate c12h16n4o10p3s  (cytosol)

7. thiamine-triphosphatase (THMTP), EC 3.6.1.28
   h2o + thiamin triphosphate c12h16n4o10p3s → H+ + phosphate + thiamine diphosphate  (cytosol)
   Genes: 100764351